Cardiolipin Biosynthesis CL(22:6(4Z,7Z,10Z,13Z,16Z,19Z)/18:4(6Z,9Z,12Z,15Z)/20:2(11Z,14Z)/22:5(4Z,7Z,10Z,13Z,16Z)) (SMP0245135)

Organism: Homo sapiens
Category: Metabolite Pathway / Metabolic

Summary
Cardiolipin (CL) is an important component of the inner mitochondrial membrane where it constitutes about 20% of the total lipid composition. It is essential for the optimal function of numerous enzymes that are involved in mitochondrial energy metabolism (Wikipedia). Cardiolipin biosynthesis occurs mainly in the mitochondria, but there also exists an alternative synthesis route for CDP-diacylglycerol that takes place in the endoplasmic reticulum. This second route may supplement this pathway. All membrane-localized enzymes are coloured dark green in the image. First, dihydroxyacetone phosphate (or glycerone phosphate) from glycolysis is used by the cytosolic enzyme glycerol-3-phosphate dehydrogenase [NAD(+)] to synthesize sn-glycerol 3-phosphate. Second, the mitochondrial outer membrane enzyme glycerol-3-phosphate acyltransferase esterifies an acyl-group to the sn-1 position of sn-glycerol 3-phosphate to form 1-acyl-sn-glycerol 3-phosphate (lysophosphatidic acid or LPA). Third, the enzyme 1-acyl-sn-glycerol-3-phosphate acyltransferase converts LPA into phosphatidic acid (PA or 1,2-diacyl-sn-glycerol 3-phosphate) by esterifying an acyl-group to the sn-2 position of the glycerol backbone. PA is then transferred to the inner mitochondrial membrane to continue cardiolipin synthesis. Fourth, magnesium-dependent phosphatidate cytidylyltransferase catalyzes the conversion of PA into CDP-diacylglycerol. Fifth, CDP-diacylglycerol--glycerol-3-phosphate 3-phosphatidyltransferase synthesizes phosphatidylglycerophosphate (PGP). Sixth, phosphatidylglycerophosphatase and protein-tyrosine phosphatase dephosphorylates PGP to form phosphatidylglycerol (PG). Last, cardiolipin synthase catalyzes the synthesis of cardiolipin by transferring a phosphatidyl group from a second CDP-diacylglycerol to PG. It requires a divalent metal cation cofactor.

Reactions among these elements
1. Dihydroxyacetone phosphate + NADH => Glycerol 3-phosphate + NAD; catalyst: Glycerol-3-phosphate dehydrogenase [NAD(+)], cytoplasmic (GPD1)
2. Docosahexaenoyl-CoA + Glycerol 3-phosphate => Coenzyme A + LysoPA(22:6(4Z,7Z,10Z,13Z,16Z,19Z)/0:0); catalyst: Glycerol-3-phosphate acyltransferase (GPAM)

Proteins
Glycerol-3-phosphate dehydrogenase [NAD(+)], cytoplasmic (GPD1, P21695); 1-Acyl-sn-glycerol-3-phosphate acyltransferase epsilon (AGPAT5, Q9NUQ2); Phosphatidate cytidylyltransferase 2 (CDS2, O95674); CDP-diacylglycerol--glycerol-3-phosphate 3-phosphatidyltransferase, mitochondrial (PGS1, Q32NB8); Phosphatidylglycerophosphatase and protein-tyrosine phosphatase 1 (PTPMT1, Q8WUK0); Cardiolipin synthase (CRLS1, Q9UJA2); Glycerol-3-phosphate acyltransferase

Genes in the diagram
GPAM

Metabolites
Coenzyme A; Cytidine monophosphate; Cytidine triphosphate; Dihydroxyacetone phosphate; Docosahexaenoyl-CoA; Glycerol 3-phosphate; Hydrogen Ion; LysoPA(22:6(4Z,7Z,10Z,13Z,16Z,19Z)/0:0); NAD; NADH; PA(22:6(4Z,7Z,10Z,13Z,16Z,19Z)/18:4(6Z,9Z,12Z,15Z)); PG(16:0/16:0); Phosphate; Pyrophosphate; Stearidonoyl-CoA; Water

References
PMID 16678169, PMID 21173190, PMID 22409430, PMID 18238778, PMID 16460752, PMID 24549054, PMID 7772607, PMID 14702039, PMID 17974005